Pathway: Nucleotide metabolism - Leguminivora glycinivorella (soybean pod borer)
KEGG pathway lgly01232
Organism: Leguminivora glycinivorella (soybean pod borer) (Eukaryotes > Animals > Insects > Lepidoptera)
Projected from a reference pathway through KEGG orthologs, so not all of it need apply to this organism.
Class: Pathway map

Deoxyribonucleotide biosynthesis, ADP/GDP/CDP/UDP => dATP/dGTP/dCTP/dUTP (module M00053, complete in this genome)
Step 1: ADP => dADP. dADP + Thioredoxin disulfide + H2O <=> Thioredoxin + ADP (R02017, EC 1.17.4.1). Catalysed by ribonucleoside-diphosphate reductase subunit M1: RnrL (125230733); ribonucleoside-diphosphate reductase subunit M2: RnrS (125225053).
Step 2: dADP <=> dATP. ATP + dADP <=> ADP + dATP (R01137, EC 2.7.4.6). Catalysed by nucleoside-diphosphate kinase: 125225429, nmdyn-D7 (125225430), 125231062, awd (125240821).
Step 3: New starting compound: GDP => dGDP. dGDP + Thioredoxin disulfide + H2O <=> GDP + Thioredoxin (R02019, EC 1.17.4.1). Catalysed by ribonucleoside-diphosphate reductase subunit M1: RnrL; ribonucleoside-diphosphate reductase subunit M2: RnrS.
Step 4: dGDP <=> dGTP. ATP + dGDP <=> ADP + dGTP (R01857, EC 2.7.4.6). Catalysed by nucleoside-diphosphate kinase: 125225429, nmdyn-D7, 125231062, awd.
Step 5: New starting compound: CDP => dCDP. dCDP + Thioredoxin disulfide + H2O <=> Thioredoxin + CDP (R02024, EC 1.17.4.1). Catalysed by ribonucleoside-diphosphate reductase subunit M1: RnrL; ribonucleoside-diphosphate reductase subunit M2: RnrS.
Step 6: dCDP <=> dCTP. ATP + dCDP <=> ADP + dCTP (R02326, EC 2.7.4.6). Catalysed by nucleoside-diphosphate kinase: 125225429, nmdyn-D7, 125231062, awd.
Step 7: New starting compound: UDP <=> dUDP. dUDP + Thioredoxin disulfide + H2O <=> Thioredoxin + UDP (R02018, EC 1.17.4.1). Catalysed by ribonucleoside-diphosphate reductase subunit M1: RnrL; ribonucleoside-diphosphate reductase subunit M2: RnrS.
Step 8: dUDP <=> dUTP. ATP + dUDP <=> ADP + dUTP (R02331, EC 2.7.4.6). Catalysed by nucleoside-diphosphate kinase: 125225429, nmdyn-D7, 125231062, awd.

Adenine ribonucleotide degradation, AMP => Urate (module M00958, complete in this genome)
Step 1: AMP => IMP. AMP + H2O <=> IMP + Ammonia (R00181, EC 3.5.4.6). Catalysed by AMP deaminase: 125232392, 125232769.
Step 2: IMP => Inosine. IMP + H2O <=> Inosine + Orthophosphate (R01126, EC 3.1.3.5). Catalysed by 5'-nucleotidase: Nt5b (125229709), 125237722.
Step 3: From the substrate of step 1: AMP => Adenosine. AMP + H2O <=> Adenosine + Orthophosphate (R00183, EC 3.1.3.5). Catalysed by 5'-nucleotidase: Nt5b, 125237722.
Step 4: Adenosine => Inosine. Adenosine + H2O <=> Inosine + Ammonia (R01560, EC 3.5.4.4). Catalysed by adenosine deaminase CECR1: 125236405, 125236434, Adgf (125236454), 125236732.
Step 5: Inosine <=> Hypoxanthine. Inosine + Orthophosphate <=> Hypoxanthine + alpha-D-Ribose 1-phosphate (R01863, EC 2.4.2.1). Catalysed by purine-nucleoside phosphorylase: 125232237.
Step 6: Hypoxanthine => Xanthine. Hypoxanthine + NAD+ + H2O <=> Xanthine + NADH + H+ (R01768, EC 1.17.1.4). Catalysed by xanthine dehydrogenase/oxidase: 125226943, Xdh2 (125229776), ry (125230683), 125235168, 125235179, 125235336, 125235386, 125235387, 125235467, 125235513, 125235516, 125235543, 125235544, 125235569, 125235570, 125239740. Alternatively: Hypoxanthine + Oxygen + H2O <=> Xanthine + Hydrogen peroxide (R01769, EC 1.17.3.2). Catalysed by xanthine dehydrogenase/oxidase: 125226943, Xdh2, ry, 125235168, 125235179, 125235336, 125235386, 125235387, 125235467, 125235513, 125235516, 125235543, 125235544, 125235569, 125235570, 125239740.
Step 7: Xanthine => Urate. Xanthine + NAD+ + H2O <=> Urate + NADH + H+ (R02103, EC 1.17.1.4). Catalysed by xanthine dehydrogenase/oxidase: 125226943, Xdh2, ry, 125235168, 125235179, 125235336, 125235386, 125235387, 125235467, 125235513, 125235516, 125235543, 125235544, 125235569, 125235570, 125239740. Alternatively: Xanthine + H2O + Oxygen <=> Urate + Hydrogen peroxide (R02107, EC 1.17.3.2). Catalysed by xanthine dehydrogenase/oxidase: 125226943, Xdh2, ry, 125235168, 125235179, 125235336, 125235386, 125235387, 125235467, 125235513, 125235516, 125235543, 125235544, 125235569, 125235570, 125239740.

Pyrimidine deoxyribonucleotide biosynthesis, UDP => dTTP (module M00938, complete in this genome)
Step 1: UDP <=> dUDP. Reaction R02018 (RnrL, RnrS), as in step 7 of module M00053.
Step 2: dUDP <=> dUTP. Reaction R02331 (125225429, nmdyn-D7, 125231062, awd), as in step 8 of module M00053.
Step 3: dUTP => dUMP. dUTP + H2O <=> dUMP + Diphosphate (R02100, EC 3.6.1.23). Catalysed by dUTP diphosphatase: dUTPase (125226404).
Step 4: dUMP => dTMP. dUMP + 5,10-Methylenetetrahydrofolate <=> Dihydrofolate + dTMP (R02101, EC 2.1.1.45). Catalysed by thymidylate synthase: Tyms (125228894).
Step 5: dTMP => dTDP. ATP + dTMP <=> ADP + dTDP (R02094, EC 2.7.4.9). Catalysed by dTMP kinase: 125233368.
Step 6: dTDP <=> dTTP. ATP + dTDP <=> ADP + dTTP (R02093, EC 2.7.4.6). Catalysed by nucleoside-diphosphate kinase: 125225429, nmdyn-D7, 125231062, awd.

Adenine ribonucleotide biosynthesis, IMP => ADP,ATP (module M00049, complete in this genome)
Step 1: IMP => N6-(1,2-Dicarboxyethyl)-AMP. GTP + IMP + L-Aspartate <=> GDP + Orthophosphate + N6-(1,2-Dicarboxyethyl)-AMP (R01135, EC 6.3.4.4). Catalysed by adenylosuccinate synthase: Adss (125232549).
Step 2: N6-(1,2-Dicarboxyethyl)-AMP => AMP. N6-(1,2-Dicarboxyethyl)-AMP <=> Fumarate + AMP (R01083, EC 4.3.2.2). Catalysed by adenylosuccinate lyase: Adsl (125233412).
Step 3: AMP <=> ADP. ATP + AMP <=> 2 ADP (R00127, EC 2.7.4.3). Catalysed by adenylate kinase: Ak2 (125225449), 125226133, 125227264, 125227532, 125227533, 125241367; adenylate kinase: Ak6 (125225635). Alternatively: Nucleoside triphosphate + AMP <=> NDP + ADP (R00333, EC 2.7.4.10). Catalysed by nucleoside-triphosphate--adenylate kinase: Ak3 (125240621).
Step 4: ADP <=> ATP. ATP + NDP <=> ADP + Nucleoside triphosphate (R00331, EC 2.7.4.6). Catalysed by nucleoside-diphosphate kinase: 125225429, nmdyn-D7, 125231062, awd.

Guanine ribonucleotide biosynthesis, IMP => GDP,GTP (module M00050, complete in this genome)
Step 1: IMP => Xanthosine 5'-phosphate. IMP + NAD+ + H2O <=> Xanthosine 5'-phosphate + NADH + H+ (R01130, EC 1.1.1.205). Catalysed by IMP dehydrogenase: ras (125229049).
Step 2: Xanthosine 5'-phosphate => GMP. ATP + Xanthosine 5'-phosphate + Ammonia <=> AMP + Diphosphate + GMP (R01230, EC 6.3.5.2). Catalysed by GMP synthase (glutamine-hydrolysing): bur (125230924). Alternatively: ATP + Xanthosine 5'-phosphate + L-Glutamine + H2O <=> AMP + Diphosphate + GMP + L-Glutamate (R01231, EC 6.3.5.2). Catalysed by GMP synthase (glutamine-hydrolysing): bur.
Step 3: GMP <=> GDP. ATP + GMP <=> ADP + GDP (R00332, EC 2.7.4.8). Catalysed by guanylate kinase: 125225373.
Step 4: GDP <=> GTP. ATP + GDP <=> ADP + GTP (R00330, EC 2.7.4.6). Catalysed by nucleoside-diphosphate kinase: 125225429, nmdyn-D7, 125231062, awd.

Pyrimidine ribonucleotide biosynthesis, UMP => UDP/UTP,CDP/CTP (module M00052, complete in this genome)
Step 1: UMP <=> UDP. ATP + UMP <=> ADP + UDP (R00158, EC 2.7.4.14). Catalysed by UMP-CMP kinase: Dak1 (125234490).
Step 2: UDP <=> UTP. ATP + UDP <=> ADP + UTP (R00156, EC 2.7.4.6). Catalysed by nucleoside-diphosphate kinase: 125225429, nmdyn-D7, 125231062, awd.
Step 3: UTP => CTP. ATP + UTP + Ammonia <=> ADP + Orthophosphate + CTP (R00571, EC 6.3.4.2). Catalysed by CTP synthase: Ctps (125224685). Alternatively: ATP + UTP + L-Glutamine + H2O <=> ADP + Orthophosphate + CTP + L-Glutamate (R00573, EC 6.3.4.2). Catalysed by CTP synthase: Ctps.
Step 4: CTP <=> CDP. ATP + CDP <=> ADP + CTP (R00570, EC 2.7.4.6). Catalysed by nucleoside-diphosphate kinase: 125225429, nmdyn-D7, 125231062, awd.

Guanine ribonucleotide degradation, GMP => Urate (module M00959, complete in this genome)
Step 1: GMP => Guanosine. GMP + H2O <=> Guanosine + Orthophosphate (R01227, EC 3.1.3.5). Catalysed by 5'-nucleotidase: Nt5b, 125237722.
Step 2: Guanosine <=> Guanine. Guanosine + Orthophosphate <=> Guanine + alpha-D-Ribose 1-phosphate (R02147, EC 2.4.2.1). Catalysed by purine-nucleoside phosphorylase: 125232237.
Step 3: Guanine => Xanthine. Guanine + H2O <=> Xanthine + Ammonia (R01676, EC 3.5.4.3). Catalysed by guanine deaminase: 125242545.
Step 4: Xanthine => Urate. Reaction R02103 (125226943, Xdh2, ry, 125235168, 125235179, 125235336, 125235386, 125235387, 125235467, 125235513, 125235516, 125235543, 125235544, 125235569, 125235570, 125239740), as in step 7 of module M00958. Alternatively: Reaction R02107 (125226943, Xdh2, ry, 125235168, 125235179, 125235336, 125235386, 125235387, 125235467, 125235513, 125235516, 125235543, 125235544, 125235569, 125235570, 125239740), as in step 7 of module M00958.

Further reactions
  Adenine <=> AMP. AMP + Diphosphate <=> Adenine + 5-Phospho-alpha-D-ribose 1-diphosphate (R00190, EC 2.4.2.7). Catalysed by adenine phosphoribosyltransferase: Aprt (125241475).
  GDP => GMP. GDP + H2O <=> GMP + Orthophosphate (R00328, EC 3.6.1.6). Catalysed by ectonucleoside triphosphate diphosphohydrolase 5/6: NTPase (125236259); soluble calcium-activated nucleotidase 1: 125233203.
  GMP => IMP. IMP + Ammonia + NADP+ <=> GMP + NADPH + H+ (R01134, EC 1.7.1.7). Catalysed by GMP reductase: 125237716.
  Deoxyguanosine => dGMP. ATP + Deoxyguanosine <=> ADP + dGMP (R01967, EC 2.7.1.145). Catalysed by deoxynucleoside kinase: 125225357, 125233047.
  dGMP => Deoxyguanosine. dGMP + H2O <=> Deoxyguanosine + Orthophosphate (R01968, EC 3.1.3.5, 3.1.3.89). Catalysed by 5'-nucleotidase: Nt5b, 125237722; 5'-deoxynucleotidase: 125225441.
  Deoxyguanosine <=> Guanine. Deoxyguanosine + Orthophosphate <=> Guanine + 2-Deoxy-D-ribose 1-phosphate (R01969, EC 2.4.2.1). Catalysed by purine-nucleoside phosphorylase: 125232237.
  dGMP <=> dGDP. ATP + dGMP <=> ADP + dGDP (R02090, EC 2.7.4.8). Catalysed by guanylate kinase: 125225373.
  UMP => Uridine. UMP + H2O <=> Uridine + Orthophosphate (R00963, EC 3.1.3.5). Catalysed by 5'-nucleotidase: Nt5b, 125237722.
  Uridine => UMP. ATP + Uridine <=> ADP + UMP (R00964, EC 2.7.1.48). Catalysed by uridine kinase: l(2)k01209 (125232171), Uck (125240577).
  Uridine => UMP. GTP + Uridine <=> GDP + UMP (R00968, EC 2.7.1.48). Catalysed by uridine kinase: l(2)k01209, Uck.
  Uridine <=> Uracil. Uridine + Orthophosphate <=> Uracil + alpha-D-Ribose 1-phosphate (R01876, EC 2.4.2.3). Catalysed by uridine phosphorylase: 125232573, 125241711.
  CMP => Cytidine. CMP + H2O <=> Cytidine + Orthophosphate (R00511, EC 3.1.3.5, 3.1.3.91). Catalysed by 5'-nucleotidase: Nt5b, 125237722; 7-methylguanosine nucleotidase: cN-IIIB (125229178).
  Cytidine => CMP. ATP + Cytidine <=> ADP + CMP (R00513, EC 2.7.1.48). Catalysed by uridine kinase: l(2)k01209, Uck.
  CMP <=> CDP. ATP + CMP <=> ADP + CDP (R00512, EC 2.7.4.14). Catalysed by UMP-CMP kinase: Dak1.
  Cytidine => CMP. GTP + Cytidine <=> GDP + CMP (R00517, EC 2.7.1.48). Catalysed by uridine kinase: l(2)k01209, Uck.
  Cytidine => Uridine. Cytidine + H2O <=> Uridine + Ammonia (R01878, EC 3.5.4.5). Catalysed by cytidine deaminase: 125230975.
  dUMP => dUDP. ATP + dUMP <=> ADP + dUDP (R02098, EC 2.7.4.9). Catalysed by dTMP kinase: 125233368.
  dUMP => Deoxyuridine. dUMP + H2O <=> Deoxyuridine + Orthophosphate (R02102, EC 3.1.3.5, 3.1.3.89). Catalysed by 5'-nucleotidase: Nt5b, 125237722; 5'-deoxynucleotidase: 125225441.
  Deoxyuridine => dUMP. ATP + Deoxyuridine <=> ADP + dUMP (R02099, EC 2.7.1.145). Catalysed by deoxynucleoside kinase: 125225357, 125233047.
  dCMP => Deoxycytidine. dCMP + H2O <=> Deoxycytidine + Orthophosphate (R01664, EC 3.1.3.5, 3.1.3.89). Catalysed by 5'-nucleotidase: Nt5b, 125237722; 5'-deoxynucleotidase: 125225441.
  Deoxycytidine => dCMP. ATP + Deoxycytidine <=> ADP + dCMP (R01666, EC 2.7.1.145). Catalysed by deoxynucleoside kinase: 125225357, 125233047.
  dCMP <=> dCDP. ATP + dCMP <=> ADP + dCDP (R01665, EC 2.7.4.14). Catalysed by UMP-CMP kinase: Dak1.
  Deoxycytidine => Deoxyuridine. Deoxycytidine + H2O <=> Deoxyuridine + Ammonia (R02485, EC 3.5.4.5). Catalysed by cytidine deaminase: 125230975.
  dTMP => Thymidine. dTMP + H2O <=> Thymidine + Orthophosphate (R01569, EC 3.1.3.5, 3.1.3.89). Catalysed by 5'-nucleotidase: Nt5b, 125237722; 5'-deoxynucleotidase: 125225441.
  Thymidine => dTMP. ATP + Thymidine <=> ADP + dTMP (R01567, EC 2.7.1.145). Catalysed by deoxynucleoside kinase: 125225357, 125233047.
  Adenosine <=> AMP. ATP + Adenosine <=> ADP + AMP (R00185, EC 2.7.1.20). Catalysed by adenosine kinase: Adk2 (125230819).
  Adenosine <=> Adenine. Adenosine + Orthophosphate <=> Adenine + alpha-D-Ribose 1-phosphate (R01561, EC 2.4.2.1). Catalysed by purine-nucleoside phosphorylase: 125232237.
  Xanthosine 5'-phosphate => Xanthosine. Xanthosine 5'-phosphate + H2O <=> Xanthosine + Orthophosphate (R02719, EC 3.1.3.5). Catalysed by 5'-nucleotidase: Nt5b, 125237722.
  Xanthosine <=> Xanthine. Xanthosine + Orthophosphate <=> Xanthine + alpha-D-Ribose 1-phosphate (R02297, EC 2.4.2.1). Catalysed by purine-nucleoside phosphorylase: 125232237.
  ATP => ADP. ATP + H2O <=> ADP + Orthophosphate (R00086, EC 3.6.1.15). Catalysed by nucleoside-triphosphatase: 125233234.
  XTP => Xanthosine 5'-phosphate. XTP + H2O <=> Xanthosine 5'-phosphate + Diphosphate (R02720, EC 3.6.1.66). Catalysed by XTP/dITP diphosphohydrolase: 125227351.
  dIDP <=> dITP. ATP + dIDP <=> ADP + dITP (R03530, EC 2.7.4.6). Catalysed by nucleoside-diphosphate kinase: 125225429, nmdyn-D7, 125231062, awd.
  dITP => 2'-Deoxyinosine 5'-phosphate. dITP + H2O <=> 2'-Deoxyinosine 5'-phosphate + Diphosphate (R03531, EC 3.6.1.66). Catalysed by XTP/dITP diphosphohydrolase: 125227351.
  2'-Deoxyinosine 5'-phosphate => Deoxyinosine. 2'-Deoxyinosine 5'-phosphate + H2O <=> Deoxyinosine + Orthophosphate (R12958, EC 3.1.3.5, 3.1.3.89). Catalysed by 5'-nucleotidase: Nt5b, 125237722; 5'-deoxynucleotidase: 125225441.
  Deoxyinosine <=> Hypoxanthine. Deoxyinosine + Orthophosphate <=> Hypoxanthine + 2-Deoxy-D-ribose 1-phosphate (R02748, EC 2.4.2.1). Catalysed by purine-nucleoside phosphorylase: 125232237.
  IDP <=> ITP. ATP + IDP <=> ADP + ITP (R00722, EC 2.7.4.6). Catalysed by nucleoside-diphosphate kinase: 125225429, nmdyn-D7, 125231062, awd.
  IDP => IMP. IDP + H2O <=> IMP + Orthophosphate (R00961, EC 3.6.1.6). Catalysed by ectonucleoside triphosphate diphosphohydrolase 5/6: NTPase; soluble calcium-activated nucleotidase 1: 125233203.
  dAMP <=> dADP. ATP + dAMP <=> ADP + dADP (R01547, EC 2.7.4.3). Catalysed by adenylate kinase: Ak2, 125226133, 125227264, 125227532, 125227533, 125241367; adenylate kinase: Ak6.
  dAMP => Deoxyadenosine. dAMP + H2O <=> Deoxyadenosine + Orthophosphate (R02088, EC 3.1.3.5, 3.1.3.89). Catalysed by 5'-nucleotidase: Nt5b, 125237722; 5'-deoxynucleotidase: 125225441.
  Deoxyadenosine => dAMP. ATP + Deoxyadenosine <=> ADP + dAMP (R02089, EC 2.7.1.145). Catalysed by deoxynucleoside kinase: 125225357, 125233047.
  Deoxyadenosine => Deoxyinosine. Deoxyadenosine + H2O <=> Deoxyinosine + Ammonia (R02556, EC 3.5.4.4). Catalysed by adenosine deaminase CECR1: 125236405, 125236434, Adgf, 125236732.
  Deoxyadenosine <=> Adenine. Deoxyadenosine + Orthophosphate <=> Adenine + 2-Deoxy-D-ribose 1-phosphate (R02557, EC 2.4.2.1). Catalysed by purine-nucleoside phosphorylase: 125232237.

Modules complete in this genome
  Adenine ribonucleotide biosynthesis, IMP => ADP,ATP (M00049)
  Guanine ribonucleotide biosynthesis, IMP => GDP,GTP (M00050)
  Pyrimidine ribonucleotide biosynthesis, UMP => UDP/UTP,CDP/CTP (M00052)
  Deoxyribonucleotide biosynthesis, ADP/GDP/CDP/UDP => dATP/dGTP/dCTP/dUTP (M00053)
  Pyrimidine deoxyribonucleotide biosynthesis, UDP => dTTP (M00938)
  Guanine ribonucleotide degradation, GMP => Urate (M00959)
  Adenine ribonucleotide degradation, AMP => Urate (M00958)
